model_Lplantarum (BioSystemsUM/merlinv4_paper): Ascorbate and aldarate metabolism
Organism: Lactiplantibacillus plantarum WCFS1
4 reactions and 1 gene.

1. L-Ribulose 5-phosphate <=> D-Xylulose 5-phosphate, EC 5.1.3.4
   L-Ribulose 5-phosphate <-> D-Xylulose 5-phosphate  (inside)
   Genes: lp_3555
   KEGG R05850

2. 2 Monodehydroascorbate <=> Dehydroascorbate + Ascorbate, EC 1.11.1.11
   2 Monodehydroascorbate <-> Ascorbate + Dehydroascorbate  (inside)
   KEGG R03186

3. Ascorbate <=> L-xylo-Hexulonolactone, EC 1.1.3.8
   Ascorbate <-> L-xylo-Hexulonolactone  (inside)
   KEGG R00647

4. Ascorbate + 2 Ferricytochrome c <=> Dehydroascorbate + 2 Ferrocytochrome c + 2 H+, EC 1.3.2.3
   2 Ferricytochrome c + Ascorbate <-> 2 H+ + 2 Ferrocytochrome c + Dehydroascorbate  (inside)
   KEGG R07679